Pentose phosphate pathway in Escherichia coli H489
Subsystem of AGORA2 Escherichia coli H489, a genome-scale metabolic model of Escherichia coli H489, version 2.01. It holds 29 reactions and 45 genes.

1. 5-dehydro-D-gluconate reductase, EC 1.1.1.69
   5-Dehydro-D-gluconate + H+ + NADPH ⇌ D-gluconate + NADP+  (cytosol)
   Genes: ERGG_RS06695 or (WP_000345755.1 or WP_000998695.1)

2. gluconokinase, EC 2.7.1.12
   ATP + D-gluconate → 6-Phospho-D-gluconate + ADP + H+  (cytosol)
   Genes: (ERGG_RS06685 or ERGG_RS04040 or WP_000108330.1) or (WP_000108330.1 or ERGG_RS04040 or ERGG_RS06685)

3. 6-phosphogluconate dehydratase, EC 4.2.1.12
   6-Phospho-D-gluconate → 2-Dehydro-3-deoxy-D-gluconate 6-phosphate + H2O  (cytosol)
   Genes: 656404.3.1638_2.peg

4. 2-dehydro-3-deoxy-phosphogluconate aldolase, EC 4.1.2.14
   2-Dehydro-3-deoxy-D-gluconate 6-phosphate → Glyceraldehyde 3-phosphate + Pyruvate  (cytosol)

5. 2-Deoxy-D-ribose-5-phosphate acetaldehyde-lyase, EC 4.1.2.4
   2-deoxy-D-ribose 5-phosphate(2-) ⇌ Acetaldehyde + Glyceraldehyde 3-phosphate  (cytosol)
   Genes: ERGG_RS06205

6. Transaldolase, EC 2.2.1.2
   Glyceraldehyde 3-phosphate + Sedoheptulose 7-phosphate ⇌ D-Erythrose 4-phosphate + D-Fructose 6-phosphate  (cytosol)
   Genes: 656404.3.2285_41.peg or 656404.3.3524_41.peg or 656404.3.581_41.peg

7. Sedoheptulose 1,7-bisphosphate D-glyceraldehyde-3-phosphate-lyase, EC 4.1.2.13
   Sedoheptulose 1,7-bisphosphate ⇌ Dihydroxyacetone phosphate + D-Erythrose 4-phosphate  (cytosol)
   Genes: ERGG_RS09430 or ERGG_RS13545

8. Transketolase, EC 2.2.1.1
   D-Erythrose 4-phosphate + D-xylulose 5-phosphate(2-) ⇌ D-Fructose 6-phosphate + Glyceraldehyde 3-phosphate  (cytosol)
   Genes: 656404.3.2286_42.peg or 656404.3.2802_42.peg

9. D-xylulose-5-phosphate:thiamin diphosphate glycolaldehydetransferase
   H+ + Thiamine diphosphate + D-xylulose 5-phosphate(2-) ⇌ alpha,beta-Dihydroxyethyl-ThDP + Glyceraldehyde 3-phosphate  (cytosol)
   Genes: WP_000006815.1

10. Transketolase, EC 2.2.1.1
   alpha-D-Ribose 5-phosphate + D-xylulose 5-phosphate(2-) ⇌ Glyceraldehyde 3-phosphate + Sedoheptulose 7-phosphate  (cytosol)
   Genes: 656404.3.2286_42.peg or 656404.3.2802_42.peg

11. ATPSedoheptulose 7-phosphate 1-phosphotransferase, EC 2.7.1.11
   ATP + Sedoheptulose 7-phosphate → ADP + H+ + Sedoheptulose 1,7-bisphosphate  (cytosol)
   Genes: ERGG_RS02360

12. Phosphogluconate Dehydrogenase, EC 1.1.1.351, 1.1.1.44
   6-Phospho-D-gluconate + NADP+ → CO2 + NADPH + D-ribulose 5-phosphate(2-)  (cytosol)
   Genes: 656404.3.1825_18.peg

13. Ribulose 5-Phosphate 3-Epimerase, EC 5.1.3.1
   D-ribulose 5-phosphate(2-) ⇌ D-xylulose 5-phosphate(2-)  (cytosol)
   Genes: (WP_000816280.1 or ERGG_RS03780) or (ERGG_RS09705 or WP_001100778.1)

14. Ribose-5-Phosphate Isomerase, EC 5.3.1.6
   alpha-D-Ribose 5-phosphate ⇌ D-ribulose 5-phosphate(2-)  (cytosol)
   Genes: 656404.3.2822_39.peg

15. Deoxyribokinase, EC 2.7.1.15
   ATP + 2-deoxy-D-ribose → 2-deoxy-D-ribose 5-phosphate(2-) + ADP + H+  (cytosol)
   Genes: WP_012767772.1 or WP_000621656.1 or ERGG_RS04275

16. 2-Deoxy-D-Ribose 1-Phosphate 1, 5-Phosphomutase Ec:5.4.2.7
   2-Deoxy-D-ribose 1-phosphate ⇌ 2-deoxy-D-ribose 5-phosphate(2-)  (cytosol)
   Genes: (ERGG_RS06195 or WP_000090611.1 or WP_000816480.1) or ERGG_RS07270

17. beta-D-Glucose-6-phosphateNADP+ 1-oxoreductase, EC 1.1.1.49
   beta-D-glucose 6-phosphate + NADP+ ⇌ 6-phospho-D-glucono-1,5-lactone + H+ + NADPH  (cytosol)
   Genes: 656404.3.1639_46.peg

18. 6-Phosphogluconolactonase, EC 3.1.1.31
   6-phospho-D-glucono-1,5-lactone + H2O → 6-Phospho-D-gluconate + H+  (cytosol)
   Genes: 656404.3.522_32.peg

19. glucose 6-phosphate dehydrogenase
   D-Glucose 6-phosphate + NADP+ → 6-phospho-D-glucono-1,5-lactone + H+ + NADPH  (cytosol)
   Genes: 656404.3.1639_46.peg

20. Glucose dehydrogenase (ubiquinone-8 as acceptor), periplasmatic
   D-glucose [periplasm] + H2O [periplasm] + Ubiquinone-8 [cytosol] → D-gluconate [periplasm] + H+ [periplasm] + Ubiquinol-8 [cytosol]

21. ATP:Sedoheptulose 1-Phosphotransferase, EC 2.7.1.3
   Sedoheptulose + ATP ⇌ Sedoheptulose 1-phosphate + ADP + H+  (cytosol)
   Genes: ERGG_RS00570

22. L-idonate 5-dehydrogenase, EC 1.1.1.264
   5-Dehydro-D-gluconate + H+ + NADH ⇌ L-Idonate + NAD+  (cytosol)
   Genes: (ERGG_RS06690 or WP_001197410.1) or (WP_001197410.1 or ERGG_RS06690)

23. L-indonate 5-dehydrogenase (NADP), EC 1.1.1.264
   5-Dehydro-D-gluconate + H+ + NADPH → L-Idonate + NADP+  (cytosol)
   Genes: (ERGG_RS06690 or WP_001197410.1) or (WP_001197410.1 or ERGG_RS06690)

24. Phosphopentomutase, EC 5.4.2.-, 5.4.2.2, 5.4.2.7
   alpha-D-Ribose 1-phosphate ⇌ alpha-D-Ribose 5-phosphate  (cytosol)
   Genes: (WP_000816480.1 or WP_000090611.1 or ERGG_RS06195) or (ERGG_RS17260 or WP_000775794.1) or ERGG_RS07270

25. Phosphoribosylpyrophosphate Synthetase, EC 2.7.6.1
   ATP + alpha-D-Ribose 5-phosphate ⇌ AMP + H+ + 5-Phospho-alpha-D-ribose 1-diphosphate  (cytosol)
   Genes: ERGG_RS18040 or WP_001298109.1

26. Ribokinase, EC 2.7.1.15
   ATP + D-ribose → ADP + H+ + alpha-D-Ribose 5-phosphate  (cytosol)
   Genes: ERGG_RS04275 or WP_012767772.1 or WP_000621656.1

27. D-Ribulokinase, EC 2.7.1.47
   ATP + D-ribulose → ADP + H+ + D-ribulose 5-phosphate(2-)  (cytosol)
   Genes: (ERGG_RS05815 or WP_000951777.1) or ERGG_RS08855 or (WP_001195564.1 or ERGG_RS13510)

28. L-ribulokinase (L-ribulose), EC 2.7.1.16
   ATP + L-Ribulose → ADP + H+ + L-Ribulose 5-phosphate  (cytosol)
   Genes: ERGG_RS05815 or WP_000951777.1

29. Xylulokinase, EC 2.7.1.17
   ATP + D-xylulose → ADP + H+ + D-xylulose 5-phosphate(2-)  (cytosol)
   Genes: ERGG_RS02785

Genes: ERGG_RS06695, WP_000345755.1, WP_000998695.1, WP_012767772.1, WP_000621656.1, ERGG_RS04275, ERGG_RS06205, 656404.3.1638_2.peg, ERGG_RS09430, ERGG_RS13545, 656404.3.1639_46.peg, 656404.3.1825_18.peg, ERGG_RS06685, ERGG_RS04040, WP_000108330.1, ERGG_RS00570, ERGG_RS06690, WP_001197410.1, ERGG_RS02360, 656404.3.522_32.peg, WP_000816480.1, WP_000090611.1, ERGG_RS06195, ERGG_RS17260, WP_000775794.1, ERGG_RS07270, ERGG_RS18040, WP_001298109.1, ERGG_RS05815, WP_000951777.1, ERGG_RS08855, WP_001195564.1, ERGG_RS13510, WP_000816280.1, ERGG_RS03780, ERGG_RS09705, WP_001100778.1, 656404.3.2822_39.peg, 656404.3.2285_41.peg, 656404.3.3524_41.peg, 656404.3.581_41.peg, WP_000006815.1, 656404.3.2286_42.peg, 656404.3.2802_42.peg, ERGG_RS02785